One subsystem of 888746.3 (emmamglass/ProbioticsAndWomensHealth), a genome-scale metabolic model of Streptococcus peroris ATCC 700780: 11 reactions and 14 genes.
The model file names no subsystems; reactions are grouped by the subsystem or pathway that their identifiers have in BiGG, VMH, KEGG or MetaCyc, so a group may be only a fragment of its pathway.
The model names genes by KEGG entries, such as let:O77CONTIG1_04657. These are probably homologs, not this organism's own genes.

1. 1,4-alpha-D-Glucan:orthophosphate alpha-D-glucosyltransferase, EC 2.4.1.1
   Glucose-1-phosphate + Amylose <-> Starch + Phosphate  (cytosol)
   Genes: let:O77CONTIG1_04657 or strn:SNAG_0967 or pfu:PF1108 or sor:SOR_0122 or sip:N597_08855

2. Adenosine Diphosphate Glucose Pyrophosphorylase, EC 2.7.7.27
   ATP + Glucose-1-phosphate -> ADPglucose + PPi  (cytosol)
   Genes: sgw:D7D53_03950 or sor:SOR_0963

3. maltose glucohydrolase, EC 3.2.1.20
   Maltose + H2O <-> 2 ALPHA-D-GLUCOSE  (cytosol)
   Genes: laci:CW733_16145

4. R06088, EC 3.2.1.20, 3.2.1.26, 3.2.1.48
   H2O + Sucrose <-> FRUCTOSE + ALPHA-D-GLUCOSE  (cytosol)
   Genes: laci:CW733_16145 or sgw:D7D53_01080

5. Hexokinase, EC 2.7.1.1, 2.7.1.4
   ATP + FRUCTOSE <-> ADP + H+ + 6-O-phosphonato-beta-D-fructofuranose  (cytosol)
   Genes: stv:V470_07495

6. beta-D-Glucose 1-phosphate 1,6-phosphomutase, EC 5.4.2.6
   beta-D-Glucose 1-phosphate <-> beta-D-Glucose 6-phosphate  (cytosol)
   Genes: sig:N596_08195

7. R06212, EC 2.7.1.69
   Sucrose + Protein N-pros-phosphohistidine <-> 6-Phosphosucrose + Protein histidine  (cytosol)
   Genes: stv:V470_07500

8. Beta-Fructofuranosidase, EC 3.2.1.26
   H2O + 6-Phosphosucrose <-> D-glucose-6-phosphate + D-Fructose  (cytosol)
   Genes: sgw:D7D53_01080

9. Protein-N(pai)-phosphohistidine:sugar N(pai)-phosphotransferase, EC 2.7.1.69
   Maltose + Protein N-pros-phosphohistidine <-> maltose-6-phosphate + Protein histidine  (cytosol)
   Genes: strn:SNAG_1342

10. D-Glucoside glucohydrolase, EC 3.2.1.21
   D-Glucoside + H2O <-> ROH + D-Glucose  (cytosol)
   Genes: now:GBF35_11770

11. Cellobiose Glucohydrolase, EC 3.2.1.21
   CELB + H2O <-> 2 beta-D-Glucose  (cytosol)
   Genes: now:GBF35_11770

Subsystem: Starch and sucrose metabolism